Urea cycle in Shigella sonnei str Moseley
Subsystem of AGORA2 Shigella sonnei str Moseley, a genome-scale metabolic model of Shigella sonnei str Moseley, version 2.01. It holds 7 reactions and 11 genes.

1. N-acetylglutamate synthase (ACGS), EC 2.3.1.1
   Acetyl-CoA + L-glutamate => N-acetyl-L-glutamate(2-) + CoA + H+  (cytosol)
   Genes: 754077.4.3738_1.peg
   MetaNetX MNXR30582

2. Acetylornithine deacetylase, reversible (ACODAr), EC 3.5.1.14, 3.5.1.16
   N(2)-acetyl-L-ornithine + H2O <=> Acetate + Ornithine  (cytosol)
   Genes: 754077.4.1799_10.peg or 754077.4.2390_14.peg or 754077.4.2391_14.peg or 754077.4.3519_14.peg or 754077.4.4308_8.peg
   MetaNetX MNXR30607

3. ornithine carbamoyltransferase (OCBT), EC 2.1.3.3
   Carbamoyl phosphate + Ornithine <=> L-citrulline + H+ + phosphate  (cytosol)
   Genes: 754077.4.5500_21.peg
   MetaNetX MNXR51003

4. Ornithine Decarboxylase (ORNDC), EC 4.1.1.17
   H+ + Ornithine => CO2 + Putrescine  (cytosol)
   Genes: BE03_RS19685 or BE03_RS00110
   Rhea 22967; KEGG R00670; MetaNetX MNXR102209

5. Spermidine Synthase (SPMS), EC 2.5.1.16
   S-Adenosylmethioninamine + Putrescine => 5-Methylthioadenosine + H+ + Spermidine  (cytosol)
   Genes: BE03_RS22235
   KEGG R01920; MetaNetX MNXR95860

6. N-acetyl-g-glutamyl-phosphate reductase (AGPR), EC 1.2.1.38
   2-acetamido-5-oxopentanoate + NADP+ + phosphate <=> N-acetyl-L-gamma-glutamyl phosphate(3-) + H+ + NADPH  (cytosol)
   Genes: 754077.4.5106_5.peg
   MetaNetX MNXR571

7. L-Glutamate 5-Semialdehyde Dehydratase (Spontaneous) (G5SADs)
   L-Glutamate 5-semialdehyde => 1-Pyrroline-5-carboxylate + H2O + H+  (cytosol)
   Rhea 28237; KEGG R03314; MetaNetX MNXR99897